2015_10_15_model (marichards/methanococcus): Reactions with no subsystem
Organism: an organism or community that the file does not name
36 reactions and 27 genes.

1. R-Tartrate hydro-lyase, EC 4.2.1.32, 4.2.1.81
   Tartrate -> H2O + Oxaloacetate  (cytosol)
   Genes: mmp1548 or mmp0130

2. Malonyl-CoA:pyruvate carboxyltransferase, EC 2.1.3.1
   Acetyl-CoA + Oxaloacetate -> Pyruvate + Malonyl-CoA  (cytosol)

3. isochorismate:2-oxoglutarate:cyclodienyltransferase(decarboxylating,, EC 2.5.1.64, 4.1.1.71, 4.1.3.-
   CO2 + Pyruvate + SHCHC -> H+ + 2-Oxoglutarate + Isochorismate  (cytosol)

4. dTDP-4-amino-4,6-dideoxy-D-glucose:2-oxoglutarate aminotransferase, EC 2.6.1.33
   2-Oxoglutarate + dTDP-4-amino-4,6-dideoxy-D-glucose <-> L-Glutamate + dTDP-4-oxo-6-deoxy-D-glucose  (cytosol)
   Genes: mmp0351

5. LL-2,6-diaminoheptanedioate:2-Oxoglutarate aminotransferase, EC 4.2.1.-
   H+ + H2O + L-Glutamate + tetrahydrodipicolinate <-> 2-Oxoglutarate + LL-2,6-Diaminopimelate  (cytosol)
   Genes: mmp1527

6. Citramalate_synthase, EC 2.3.3.-, 2.3.1.182
   Acetyl-CoA + H2O + Pyruvate -> H+ + CoA + Citramalate  (cytosol)
   Genes: mmp1018

7. (R)-2-Methylmalate hydro-lyase, EC 4.2.1.35
   Citramalate <-> H2O + Citraconate  (cytosol)
   Genes: mmp1149

8. Isopropylmalate_isomerase
   2 H+ + H2O + Citraconate <-> H2 + D-erythro-3-Methylmalate  (cytosol)
   Genes: mmp1480

9. Methylmalate_dehydrogenase, EC 1.1.1.85
   NAD + H2 + D-erythro-3-Methylmalate <-> 2 H+ + CO2 + NADH + 2-Oxobutyrate  (cytosol)
   Genes: mmp0539

10. 2-aceto-2-hydroxybutanoate synthase, EC 4.1.3.18
   H+ + Pyruvate + 2-Oxobutyrate -> CO2 + 2-Aceto-2-hydroxybutanoate  (cytosol)
   Genes: mmp0650 or mmp0651

11. ketol-acid reductoisomerase (2-Acetolactate), EC 1.1.1.86
   H+ + NADPH + 2-Aceto-2-hydroxybutanoate <-> NADP + 2,3-Dihydroxy-3-methylvalerate  (cytosol)
   Genes: mmp0654

12. Carbon monoxide dehydrogenase
   3 H+ + CO2 + Reducedferredoxin <-> H2O + Oxidizedferredoxin + 0.5 H2 + CO  (cytosol)
   Genes: mmp0979 and mmp0980 and mmp0981 and mmp0982 and mmp0983 and mmp0984 and mmp0985

13. Acetyl-CoA synthase, EC 6.2.1.1
   CoA + 5-Methyl-H4MPT + 0.5 H2 + CO <-> H+ + Acetyl-CoA + H4MPT  (cytosol)
   Genes: mmp0979 and mmp0980 and mmp0981 and mmp0982 and mmp0983 and mmp0984 and mmp0985

14. b-ketoacyl synthetase (n-C14:0), EC 2.3.1.41
   17 H+ + Acetyl-CoA + 12 NADPH + 6 Malonyl-CoA -> 6 CO2 + 7 CoA + 5 H2O + 12 NADP + Myristic acid  (cytosol)

15. fatty acid synthase (n-C16:0), EC 2.3.1.85
   3 H+ + 2 NADPH + Myristic acid + Malonyl-CoA -> CO2 + CoA + H2O + 2 NADP + Palmitate  (cytosol)

16. fatty acid synthase (n-C18:0), EC 2.3.1.85
   3 H+ + 2 NADPH + Palmitate + Malonyl-CoA -> CO2 + CoA + H2O + 2 NADP + ocdca  (cytosol)

17. acyl-[acyl-carrier-protein] synthetase  (n-C18:0), EC 6.2.1.20
   H+ + ATP + ocdca + ACP -> PPi + AMP + Octadecanoyl-ACP  (cytosol)

18. C180SN
   7 CO2 + 8 H2O + 16 NADP + 7 ACP + Octadecanoyl-ACP -> 23 H+ + 16 NADPH + 7 Malonyl-acyl-carrierprotein- + Acetoacetyl-ACP  (cytosol)

19. beta-ketoacyl-ACP synthase (2), EC 2.3.1.180
   CO2 + CoA + Acetoacetyl-ACP -> H+ + Acetyl-CoA + Malonyl-acyl-carrierprotein-  (cytosol)
   Genes: mmp1211

20. Dihydromethanopterin reductase, EC 1.5.1.47
   H+ + NADPH + 7,8-Dihydromethanopterin <-> NADP + H4MPT  (cytosol)

21. (S)-Malate:NADP+ oxidoreductase, EC 1.1.1.82
   H+ + NADPH + Oxaloacetate -> NADP + L-Malate  (cytosol)
   Genes: mmp0645

22. 2-Oxo-4-methyl-3-carboxypentanoate decarboxylation
   H+ + 2-isopropyl-3-oxosuccinate -> CO2 + 4MOP  (cytosol)

23. Hexaprenyl-pyrophosphate-synthase, EC 2.5.1.83
   3 PPi + all-trans-Hexaprenyl diphosphate -> 3 Isopentenyldiphosphate + Farnesyldiphosphate  (cytosol)

24. (S)-3-methyl-2-oxopentanoate:NAD+ 2-oxidoreductase, EC 1.2.1.25
   CoA + NAD + 3MOP -> CO2 + NADH + 2-Methylbutyryl-CoA  (cytosol)
   Genes: mmp1259

25. ATP:nucleoside-phosphate phosphotransferase, EC 2.7.4.4, 2.7.4.14, 2.7.4.22, 2.7.4.-
   ATP + UMP -> ADP + UDP  (cytosol)
   Genes: mmp0385

26. 5'-Inosinate phosphoribohydrolase, EC 3.2.2.12
   ribose-5-phosphate + HYXN -> H2O + IMP  (cytosol)

27. 2,3-diketo-5-methylthio-1-phosphopentane degradation reaction
   3 H2O + 2 NAD + 2,3-diketo5-methylthio-1-phosphopentane -> 5 H+ + Phosphate + Formate + 2 NADH + 4-methylthio 2-oxobutyrate  (cytosol)

28. rxn05023, EC 3.1.2.-
   H2O + 1,4-Dihydroxy-2-naphthoyl-CoA -> H+ + CoA + 1-4-Dihydroxy-2-naphthoate  (cytosol)

29. acetyl-phosphate ammonia:thioredoxin disulfide, EC 1.21.4.2
   2 H+ + trdrd + Phosphate + Glycine -> trdox + H2O + NH3 + Acetylphosphate  (cytosol)

30. L-Serine hydro-lyase (adding homocysteine), EC 4.2.1.22
   H2S + L-Serine -> H2O + L-Cysteine  (cytosol)

31. Thiol:fumarate reductase
   Fumarate + CoM + HTP -> Succinate + CoM-S-S-CoB  (cytosol)
   Genes: mmp1277 and mmp1067

32. F420:NADP oxidoreductase
   NADP + Reduced coenzyme F420 <-> H+ + NADPH + Coenzyme F420  (cytosol)
   Genes: mmp1550

33. UDP-N-acetyl-D-mannosamine:NAD+ 1-oxidoreductase, EC 1.1.1.-
   H2O + 2 NAD + UDP-N-acetyl-D-mannosamine <-> 3 H+ + 2 NADH + UDP-N-acetyl-D-mannosaminouronate  (cytosol)
   Genes: mmp0706

34. Pyruvaldehyde:NAD+ oxidoreductase, EC 1.2.1.22, 1.2.1.23
   H2O + NAD + 2-Oxopropanal -> 2 H+ + NADH + Pyruvate  (cytosol)

35. Pyruvaldehyde:NADP+ oxidoreductase, EC 1.2.1.49
   H2O + NADP + 2-Oxopropanal -> 2 H+ + NADPH + Pyruvate  (cytosol)

36. dCMP aminohydrolase, EC 3.5.4.12
   H+ + H2O + dCMP -> NH3 + dUMP  (cytosol)
   Genes: mmp1426

Genes: mmp1548, mmp0130, mmp0351, mmp1211, mmp1259, mmp0385, mmp1527, mmp1018, mmp1149, mmp1480, mmp0539, mmp0650, mmp0651, mmp0654, mmp0645, mmp1277, mmp1067, mmp0979, mmp0980, mmp0981, mmp0982, mmp0983, mmp0984, mmp0985, mmp1550, mmp0706, mmp1426